One subsystem of 76856.6 (emmamglass/Bacterial_Pathogens_GENRE_Database), a genome-scale metabolic model of Fusobacterium nucleatum subsp. nucleatum: 3 reactions and 3 genes.
The model file names no subsystems; reactions are grouped by the subsystem or pathway that their identifiers have in BiGG, VMH, KEGG or MetaCyc, so a group may be only a fragment of its pathway.
The model names genes by KEGG entries, such as psyt:DSAG12_01122. These are probably homologs, not this organism's own genes.

1. Propanoyl-Coa:(Acceptor) 2,3-Oxidoreductase, EC 1.3.99.3
   FADH2 + Acrylyl-CoA -> FAD + Propionyl-CoA  (cytosol)
   Genes: psyt:DSAG12_01122

2. Malonyl-CoA Decarboxylase, EC 4.1.1.9
   H+ + Malonyl-CoA -> CO2 + Acetyl-CoA  (cytosol)
   Genes: sme:SMa0151

3. 3-aminopropanal:NAD+ oxidoreductase, EC 1.2.1.-, 1.2.1.19, 1.2.1.3
   3-Aminopropanal + H2O + NAD <-> beta-Alanine + NADH + 2 H+  (cytosol)
   Genes: fhw:RN87_05310

Subsystem: beta-Alanine metabolism